Chloroalkane and chloroalkene degradation - Leptospira interrogans serovar Lai 56601
KEGG pathway lil00625
Organism: Leptospira interrogans serovar Lai 56601 (Prokaryotes > Bacteria > Spirochaetota > Leptospira)
Derived from the reference map by orthology, which does not show that the pathway is active here.
Class: Metabolism > Xenobiotics biodegradation and metabolism

Reactions:
Chloroacetaldehyde => Chloroacetic acid. Chloroacetaldehyde + NAD+ + H2O <=> Chloroacetic acid + NADH + H+ (R05286, EC 1.2.1.3). Catalysed by aldehyde dehydrogenase (NAD+): putA (LA_0869).
Chloroacetic acid => Glycolate. Chloroacetic acid + H2O <=> Glycolate + Hydrochloric acid (R05287, EC 3.8.1.2). Catalysed by 2-haloacid dehalogenase: LA_0080, LA_0537, LA_1476.
trans-3-Chloro-2-propene-1-ol => trans-3-Chloroallyl aldehyde. trans-3-Chloro-2-propene-1-ol + NAD+ <=> trans-3-Chloroallyl aldehyde + NADH + H+ (R05233, EC 1.1.1.1). Catalysed by alcohol dehydrogenase: tdh (LA_2361), LA_2629, adhP (LA_0325); alcohol dehydrogenase, propanol-preferring: adhP (LA_3354).
trans-3-Chloroallyl aldehyde => trans-3-Chloroacrylic acid. trans-3-Chloroallyl aldehyde + H2O <=> trans-3-Chloroacrylic acid + 2 H+ (R05237, EC 1.2.1.3). Catalysed by aldehyde dehydrogenase (NAD+): putA.
cis-3-Chloro-2-propene-1-ol => cis-3-Chloroallyl aldehyde. cis-3-Chloro-2-propene-1-ol + NAD+ <=> cis-3-Chloroallyl aldehyde + NADH + H+ (R05234, EC 1.1.1.1). Catalysed by alcohol dehydrogenase: tdh, LA_2629, adhP; alcohol dehydrogenase, propanol-preferring: adhP.
cis-3-Chloroallyl aldehyde => cis-3-Chloroacrylic acid. cis-3-Chloroallyl aldehyde + H2O <=> cis-3-Chloroacrylic acid + 2 H+ (R05238, EC 1.2.1.3). Catalysed by aldehyde dehydrogenase (NAD+): putA.
